AGORA2 Staphylococcus aureus M0468: Transport, extracellular (part 2 of 2)
Organism: Staphylococcus aureus M0468
191 reactions and 151 genes.

89. Glycyl-L-proline transport via ABC system
   ATP [cytosol] + Glycylproline [extracellular space] + Water [cytosol] -> ADP [cytosol] + Glycylproline [cytosol] + proton [cytosol] + hydrogenphosphate [cytosol]
   Genes: (U17_RS05545 or U17_RS05525) or (U17_RS05555 or U17_RS05515) or (U17_RS05540 or U17_RS05520) or U17_RS14250 or (U17_RS16700 or U17_RS05530 or U17_RS05535)

90. Glycyl-L-tyrosine transport via ABC system
   ATP [cytosol] + Glycyl-L-tyrosine [extracellular space] + Water [cytosol] -> ADP [cytosol] + Glycyl-L-tyrosine [cytosol] + proton [cytosol] + hydrogenphosphate [cytosol]
   Genes: (U17_RS05525 or U17_RS05545) or (U17_RS05555 or U17_RS05515) or (U17_RS05520 or U17_RS05540) or U17_RS14250 or (U17_RS05530 or U17_RS16700 or U17_RS05535)

91. Glycine Reversible Transport via Proton Symport
   Glycine [extracellular space] + proton [extracellular space] <-> Glycine [cytosol] + proton [cytosol]
   Genes: 1157032.3.1258_7.peg or 1157032.3.1993_7.peg

92. H2O Transport via Diffusion
   Water [extracellular space] <-> Water [cytosol]

93. h2s transport (diffusion)
   Hydrogen sulfide [extracellular space] <-> Hydrogen sulfide [cytosol]

94. Heme transport via ABC system, EC 3.6.3.41
   ATP [cytosol] + Water [cytosol] + Protoheme [extracellular space] -> ADP [cytosol] + proton [cytosol] + Protoheme [cytosol] + hydrogenphosphate [cytosol]
   Genes: (U17_RS05795 or U17_RS16090 or U17_RS12655) and U17_RS12645 and U17_RS12650

95. Mercury (Hg+2) ABC transporter
   ATP [cytosol] + Water [cytosol] + Hg2+ [cytosol] -> ADP [cytosol] + proton [cytosol] + Hg2+ [extracellular space] + hydrogenphosphate [cytosol]
   Genes: U17_RS14755

96. Transport of L-Histidine by Y+ Transporter
   L-histidine [cytosol] <-> L-histidine [extracellular space]
   Genes: 1157032.3.1869_16.peg

97. Hydroxymethylpyrimidine transport via ABC
   4-Amino-5-hydroxymethyl-2-methylpyrimidine [extracellular space] + ATP [cytosol] + Water [cytosol] -> 4-Amino-5-hydroxymethyl-2-methylpyrimidine [cytosol] + ADP [cytosol] + proton [cytosol] + hydrogenphosphate [cytosol]
   Genes: 1157032.3.515_29.peg

98. L-isoleucine reversible transport via proton symport
   proton [extracellular space] + L-isoleucine [extracellular space] <-> proton [cytosol] + L-isoleucine [cytosol]
   Genes: U17_RS17090 or U17_RS08085 or U17_RS16465

99. Transport of L-Isoleucine  via Sodium Symport
   L-isoleucine [extracellular space] + Sodium [extracellular space] -> L-isoleucine [cytosol] + Sodium [cytosol]
   Genes: 1157032.3.2443_27.peg or 1157032.3.2564_27.peg

100. Inosine Transport in via Proton Symport, Reversible
   proton [extracellular space] + Inosine [extracellular space] <-> proton [cytosol] + Inosine [cytosol]
   Genes: U17_RS03395

101. Lactose transport via PEP:Pyr PTS, EC 2.8.3.1
   Lactose [extracellular space] + Phosphoenolpyruvate [cytosol] -> Lactose 6-phosphate [cytosol] + Pyruvate [cytosol]
   Genes: U17_RS12745 or U17_RS12750 or U17_RS12745

102. L-leucine reversible transport via proton symport
   proton [extracellular space] + L-leucine [extracellular space] <-> proton [cytosol] + L-leucine [cytosol]
   Genes: U17_RS17090 or U17_RS16465 or U17_RS08085

103. Transport of L-Leucine via Sodium Symport
   L-leucine [extracellular space] + Sodium [extracellular space] -> L-leucine [cytosol] + Sodium [cytosol]
   Genes: 1157032.3.2443_27.peg or 1157032.3.2564_27.peg

104. L-lysine transport out via proton antiport (cytoplasm to extracellular)
   proton [extracellular space] + L-lysine [cytosol] -> proton [cytosol] + L-lysine [extracellular space]
   Genes: U17_RS04945

105. L-Lactate Reversible Transport via Proton Symport
   proton [extracellular space] + L-lactate [extracellular space] <-> proton [cytosol] + L-lactate [cytosol]
   Genes: U17_RS16065 or U17_RS13680

106. na1[c]/malate symporter
   L-malate [extracellular space] + Sodium [extracellular space] <-> L-malate [cytosol] + Sodium [cytosol]
   Genes: U17_RS15495

107. L-malate reversible transport via proton symport
   proton [extracellular space] + L-malate [extracellular space] <-> proton [cytosol] + L-malate [cytosol]
   Genes: U17_RS15495

108. maltohexaose transport via ABC system
   ATP [cytosol] + Water [cytosol] + Maltohexaose [extracellular space] -> ADP [cytosol] + proton [cytosol] + Maltohexaose [cytosol] + hydrogenphosphate [cytosol]
   Genes: U17_RS16585 or U17_RS16590 or U17_RS16575 or U17_RS16580

109. Maltotriose transport via ABC system, EC 3.6.3
   ATP [cytosol] + Water [cytosol] + maltotriose [extracellular space] -> ADP [cytosol] + proton [cytosol] + maltotriose [cytosol] + hydrogenphosphate [cytosol]
   Genes: U17_RS16590 and U17_RS16585 and U17_RS16580 and U17_RS16575

110. maltose transport via ABC system, EC 3.6.3.19
   ATP [cytosol] + Water [cytosol] + Maltose [extracellular space] -> ADP [cytosol] + proton [cytosol] + Maltose [cytosol] + hydrogenphosphate [cytosol]
   Genes: U17_RS16575 or U17_RS16575 or (U17_RS16590 and U17_RS16585 and U17_RS16580)

111. maltose transport via PEP:Pyr PTS
   Maltose [extracellular space] + Phosphoenolpyruvate [cytosol] -> Maltose 6-phosphate [cytosol] + Pyruvate [cytosol]
   Genes: U17_RS06035 and U17_RS16735 and unknown gene and U17_RS16735

112. Mannose-6-phosphate transport via phosphate antiport
   D-Mannose 6-phosphate [extracellular space] + 2 hydrogenphosphate [cytosol] -> D-Mannose 6-phosphate [cytosol] + 2 hydrogenphosphate [extracellular space]
   Genes: U17_RS16615

113. mannose transport via ABC transporter
   ATP [cytosol] + Water [cytosol] + D-Mannose [extracellular space] -> ADP [cytosol] + proton [cytosol] + D-Mannose [cytosol] + hydrogenphosphate [cytosol]

114. D-mannose transport via PEP:Pyr PTS
   D-Mannose [extracellular space] + Phosphoenolpyruvate [cytosol] -> D-Mannose 6-phosphate [cytosol] + Pyruvate [cytosol]
   Genes: unknown gene and U17_RS15230 and U17_RS06035 and U17_RS15230 and U17_RS15230

115. L-methionyl-L-alanine transport via ABC system
   ATP [cytosol] + Water [cytosol] + L-methionyl-L-alanine [extracellular space] -> ADP [cytosol] + proton [cytosol] + L-methionyl-L-alanine [cytosol] + hydrogenphosphate [cytosol]
   Genes: (U17_RS05545 or U17_RS05525) or (U17_RS05515 or U17_RS05555) or (U17_RS05520 or U17_RS05540) or U17_RS14250 or (U17_RS16700 or U17_RS05530 or U17_RS05535)

116. D-methionine transport via ABC system
   ATP [cytosol] + Water [cytosol] + D-Methionine [extracellular space] -> ADP [cytosol] + proton [cytosol] + D-Methionine [cytosol] + hydrogenphosphate [cytosol]
   Genes: unknown gene and (U17_RS05020 or U17_RS17960) and (U17_RS17955 or U17_RS05015)

117. L-methionine S-oxide transport via ABC system
   ATP [cytosol] + Water [cytosol] + L-Methionine Sulfoxide [extracellular space] -> ADP [cytosol] + proton [cytosol] + L-Methionine Sulfoxide [cytosol] + hydrogenphosphate [cytosol]
   Genes: unknown gene and (U17_RS05020 or U17_RS17960) and (U17_RS17955 or U17_RS05015)

118. L-methionine R-oxide transport via ABC system
   ATP [cytosol] + Water [cytosol] + L-methionine-R-sulfoxide [extracellular space] -> ADP [cytosol] + proton [cytosol] + L-methionine-R-sulfoxide [cytosol] + hydrogenphosphate [cytosol]
   Genes: (U17_RS17955 or U17_RS05015) and (U17_RS05020 or U17_RS17960) and unknown gene

119. L-methionine transport via ABC system
   ATP [cytosol] + Water [cytosol] + L-methionine [extracellular space] -> ADP [cytosol] + proton [cytosol] + L-methionine [cytosol] + hydrogenphosphate [cytosol]
   Genes: 1157032.3.2238_28.peg or 1157032.3.2239_27.peg or 1157032.3.2240_26.peg or 1157032.3.2729_23.peg or 1157032.3.2731_25.peg or 1157032.3.331_23.peg or 1157032.3.333_25.peg

120. L-methionine reversible transport via proton symport
   proton [extracellular space] + L-methionine [extracellular space] <-> proton [cytosol] + L-methionine [cytosol]
   Genes: 1157032.3.1879.peg

121. Menaquinone Secretion/ Uptake (Menaquinone 8)
   Menaquinone 8 [cytosol] <-> Menaquinone 8 [extracellular space]

122. mannitol transport via PEP:Pyr PTS
   D-Mannitol [extracellular space] + Phosphoenolpyruvate [cytosol] -> D-Mannitol 1-phosphate [cytosol] + Pyruvate [cytosol]
   Genes: U17_RS12500 and U17_RS06035 and U17_RS12510 and unknown gene and U17_RS12500

123. manganese transport via ABC system, EC 3.6.3.35
   ATP [cytosol] + Water [cytosol] + Mn2+ [extracellular space] -> ADP [cytosol] + proton [cytosol] + Mn2+ [cytosol] + hydrogenphosphate [cytosol]
   Genes: U17_RS04025 and U17_RS04015 and U17_RS04020 and unknown gene

124. manganese transport in via proton symport
   proton [extracellular space] + Mn2+ [extracellular space] -> proton [cytosol] + Mn2+ [cytosol]
   Genes: U17_RS06150

125. Menaquinone 7 secretion
   Menaquinone 7 [cytosol] -> Menaquinone 7 [extracellular space]

126. Nicotinic acid transport by proton symport reversible
   proton [cytosol] + Nicotinate [cytosol] <-> proton [extracellular space] + Nicotinate [extracellular space]

127. sodium transport out via proton antiport
   proton [extracellular space] + Sodium [cytosol] -> proton [cytosol] + Sodium [extracellular space]
   Genes: (U17_RS05625 or U17_RS04010 or U17_RS14085) or (U17_RS13325 and (U17_RS14085 or U17_RS04010 or U17_RS05625))

128. Nicotinamide transport by proton symport reversible
   proton [cytosol] + Nicotinamide [cytosol] <-> proton [extracellular space] + Nicotinamide [extracellular space]

129. Transport of Ammonium ion, EC 3.2.1.18
   Ammonium [extracellular space] <-> Ammonium [cytosol]

130. nickel transport via ABC system, EC 3.6.3.24
   ATP [cytosol] + Water [cytosol] + nickel [extracellular space] -> ADP [cytosol] + proton [cytosol] + nickel [cytosol] + hydrogenphosphate [cytosol]
   Genes: U17_RS15510

131. nitrate transport in via proton symport
   proton [extracellular space] + Nitrate [extracellular space] -> proton [cytosol] + Nitrate [cytosol]
   Genes: U17_RS13790

132. nitrate transport in via nitrite antiport
   Nitrite [cytosol] + Nitrate [extracellular space] -> Nitrite [extracellular space] + Nitrate [cytosol]
   Genes: 1157032.3.1941_9.peg

133. O2 transport in via diffusion
   O2 [extracellular space] -> O2 [cytosol]

134. Lead (Pb+2) ABC transporter
   ATP [cytosol] + Water [cytosol] + Lead [cytosol] -> ADP [cytosol] + proton [cytosol] + Lead [extracellular space] + hydrogenphosphate [cytosol]
   Genes: U17_RS14755

135. pimelate transport via diffusion, reversible
   Pimelate [extracellular space] <-> Pimelate [cytosol]

136. phosphate transport via ABC system, EC 3.6.3.27
   ATP [cytosol] + Water [cytosol] + hydrogenphosphate [extracellular space] -> ADP [cytosol] + proton [cytosol] + 2 hydrogenphosphate [cytosol]
   Genes: U17_RS07970 and U17_RS07965 and U17_RS07980 and U17_RS07975

137. PIt6b irreversible
   proton [extracellular space] + hydrogenphosphate [extracellular space] -> proton [cytosol] + hydrogenphosphate [cytosol]
   Genes: U17_RS04185

138. PIt7ir
   3 Sodium [extracellular space] + hydrogenphosphate [extracellular space] -> 3 Sodium [cytosol] + hydrogenphosphate [cytosol]
   Genes: U17_RS16040

139. Pantothenate sodium symporter
   Sodium [extracellular space] + (R)-Pantothenate [extracellular space] -> Sodium [cytosol] + (R)-Pantothenate [cytosol]
   Genes: 1157032.3.1469_1.peg

140. Diphosphate export via proton symport
   proton [cytosol] + Diphosphate [cytosol] -> proton [extracellular space] + Diphosphate [extracellular space]
   Genes: U17_RS04185

141. Transport of Proline via Pat4
   L-proline [extracellular space] <-> L-proline [cytosol]
   Genes: U17_RS03675

142. L proline transport in via proton symport
   proton [extracellular space] + L-proline [extracellular space] -> proton [cytosol] + L-proline [cytosol]
   Genes: U17_RS03675

143. Na+/Proline-L Symporter
   Sodium [extracellular space] + L-proline [extracellular space] -> Sodium [cytosol] + L-proline [cytosol]
   Genes: U17_RS11210

144. Putrescine-ABC transport, EC 3.6.3.31
   ATP [cytosol] + Water [cytosol] + Putrescine [extracellular space] -> ADP [cytosol] + proton [cytosol] + hydrogenphosphate [cytosol] + Putrescine [cytosol]
   Genes: U17_RS06135 and unknown genes and U17_RS06120 and U17_RS06125 and U17_RS06130 and unknown gene

145. riboflavin transport in via proton symport reversible
   proton [extracellular space] + Riboflavin [extracellular space] <-> proton [cytosol] + Riboflavin [cytosol]
   Genes: U17_RS08515

146. salicin transport via PEP:Pyr PTS
   Phosphoenolpyruvate [cytosol] + Salicin [extracellular space] -> Pyruvate [cytosol] + Salicin 6-phosphate [cytosol]
   Genes: unknown genes and U17_RS06035 and unknown genes

147. D sorbitol transport via PEPPyr PTS
   Phosphoenolpyruvate [cytosol] + D-glucitol [extracellular space] -> Pyruvate [cytosol] + D-Sorbitol 6-phosphate [cytosol]
   Genes: unknown gene and U17_RS06035 and unknown genes

148. L-serine reversible transport via proton symport
   proton [extracellular space] + L-serine [extracellular space] <-> proton [cytosol] + L-serine [cytosol]
   Genes: U17_RS14080 or U17_RS09860

149. Siroheme transport via ABC system
   ATP [cytosol] + Water [cytosol] + Siroheme [extracellular space] -> ADP [cytosol] + proton [cytosol] + hydrogenphosphate [cytosol] + Siroheme [cytosol]

150. sulfate transport in via proton symport
   proton [extracellular space] + sulfate [extracellular space] <-> proton [cytosol] + sulfate [cytosol]
   Genes: U17_RS18355 or U17_RS18440

151. spermidine transport via ABC system, EC 3.6.3.31
   ATP [cytosol] + Water [cytosol] + Spermidine [extracellular space] -> ADP [cytosol] + proton [cytosol] + hydrogenphosphate [cytosol] + Spermidine [cytosol]
   Genes: U17_RS06130 and unknown gene and U17_RS06120 and U17_RS06125 and unknown genes and U17_RS06135

152. succinate transport via proton symport
   proton [extracellular space] + Succinate [extracellular space] <-> proton [cytosol] + Succinate [cytosol]

153. sucrose transport via PEP:Pyr PTS, EC 2.7.1.69
   Phosphoenolpyruvate [cytosol] + Sucrose [extracellular space] -> Pyruvate [cytosol] + Sucrose 6-phosphate [cytosol]
   Genes: U17_RS13745 and U17_RS06035 and unknown gene and U17_RS13745

154. Thymidine Transport in via Proton Symport Reversible
   proton [extracellular space] + Thymidine [extracellular space] <-> proton [cytosol] + Thymidine [cytosol]
   Genes: U17_RS03395

155. Thymidine Transport in via Sodium Symport
   Sodium [extracellular space] + Thymidine [extracellular space] -> Sodium [cytosol] + Thymidine [cytosol]
   Genes: U17_RS17130

156. thiamine transport via ABC system
   ATP [cytosol] + Water [cytosol] + Thiamin [extracellular space] -> ADP [cytosol] + proton [cytosol] + hydrogenphosphate [cytosol] + Thiamin [cytosol]

157. Thiamine Transprot (Passive - Red Blood Cell)
   Thiamin [extracellular space] <-> Thiamin [cytosol]

158. Trimethylamine N-oxide transport via proton symport, reversible
   proton [extracellular space] + Trimethylamine N-oxide [extracellular space] <-> proton [cytosol] + Trimethylamine N-oxide [cytosol]

159. Trimethylamine transport via proton symport, reversible
   proton [extracellular space] + trimethylamine [extracellular space] <-> proton [cytosol] + trimethylamine [cytosol]

160. trehalose transport via PEP:Pyr PTS, EC 2.7.1.69
   Phosphoenolpyruvate [cytosol] + Trehalose [extracellular space] -> Pyruvate [cytosol] + alpha,alpha-Trehalose 6-phosphate [cytosol]
   Genes: unknown gene and U17_RS18015 and U17_RS18015 and U17_RS06035

161. uracil transport in via proton symport
   proton [extracellular space] + uracil [extracellular space] -> proton [cytosol] + uracil [cytosol]
   Genes: U17_RS06960

162. Urea Transport via Facilitate Diffusion
   Urea [extracellular space] <-> Urea [cytosol]
   Genes: U17_RS13250

163. Uridine Transport in via Proton Symport Reversible
   proton [extracellular space] + Uridine [extracellular space] <-> proton [cytosol] + Uridine [cytosol]
   Genes: U17_RS03395

164. Uridine Transport in via Sodium Symport
   Sodium [extracellular space] + Uridine [extracellular space] -> Sodium [cytosol] + Uridine [cytosol]
   Genes: U17_RS17130

165. L-valine reversible transport via proton symport
   proton [extracellular space] + L-valine [extracellular space] <-> proton [cytosol] + L-valine [cytosol]
   Genes: U17_RS08085 or U17_RS16465 or U17_RS17090

166. L-Valine Transport in via Sodium Symport
   Sodium [extracellular space] + L-valine [extracellular space] -> Sodium [cytosol] + L-valine [cytosol]
   Genes: 1157032.3.2443_27.peg or 1157032.3.2564_27.peg

167. xanthine transport in via proton symport
   proton [extracellular space] + Xanthine [extracellular space] -> proton [cytosol] + Xanthine [cytosol]
   Genes: 1157032.3.2658.peg

168. zinc transport via ABC system, EC 3.6.3.5
   ATP [cytosol] + Water [cytosol] + Zinc [extracellular space] -> ADP [cytosol] + proton [cytosol] + hydrogenphosphate [cytosol] + Zinc [cytosol]
   Genes: unknown gene and U17_RS09165 and U17_RS09170

169. Major Facilitator (Mfs) Tcdb:2.A.18.6.3
   L-glutamate [extracellular space] + Sodium [extracellular space] -> L-glutamate [cytosol] + Sodium [cytosol]
   Genes: U17_RS13560

170. Free Diffusion
   formaldehyde [extracellular space] <-> formaldehyde [cytosol]

171. Major Facilitator(MFS) TCDB:2.A.1.14.6
   Chloride [extracellular space] <-> Chloride [cytosol]

172. 7-Aminoclonazepam transport, reversible, hypothetical reaction
   7-Aminoclonazepam [extracellular space] <-> 7-Aminoclonazepam [cytosol]

173. 7-Amino Nitrozepam transport, reversible, hypothetical reaction
   7-Amino Nitrozepam [extracellular space] <-> 7-Amino Nitrozepam [cytosol]

174. Chloramphenicol transport, reversible, hypothetical reaction
   Chloramphenicol [extracellular space] <-> Chloramphenicol [cytosol]

175. Clonazepam transport, reversible, hypothetical reaction
   Clonazepam [extracellular space] <-> Clonazepam [cytosol]

176. Nitrosochloramphenicol transport, reversible, hypothetical reaction
   Nitrosochloramphenicol [extracellular space] <-> Nitrosochloramphenicol [cytosol]

177. Nitrazepam transport, reversible, hypothetical reaction
   Nitrazepam, Benzalin, Neozepam [extracellular space] <-> Nitrazepam, Benzalin, Neozepam [cytosol]

178. Adenosylcobalamin transport via ABC system
   Adenosylcobalamin [extracellular space] + ATP [cytosol] + Water [cytosol] -> Adenosylcobalamin [cytosol] + ADP [cytosol] + proton [cytosol] + hydrogenphosphate [cytosol]
   Genes: 1157032.3.129_55.peg or 1157032.3.1727_55.peg

179. release of B12 by simple diffusion, reversible
   Adenosylcobalamin [cytosol] <-> Adenosylcobalamin [extracellular space]

180. Cob(1)alamin transport via ABC system, EC 3.6.3.33
   ATP [cytosol] + Cob(I)alamin [extracellular space] + Water [cytosol] -> ADP [cytosol] + Cob(I)alamin [cytosol] + proton [cytosol] + hydrogenphosphate [cytosol]

181. Cobalamin secretion
   Cob(I)alamin [cytosol] -> Cob(I)alamin [extracellular space]

182. Copper transport via ABC system, EC 3.6.3.4
   ATP [cytosol] + Cu2+ [extracellular space] + Water [cytosol] -> ADP [cytosol] + Cu2+ [cytosol] + proton [cytosol] + hydrogenphosphate [cytosol]
   Genes: U17_RS14755

183. Copper export via ATPase, EC 3.6.3, 3.6.3.4
   ATP [cytosol] + Cu2+ [cytosol] + Water [cytosol] -> ADP [cytosol] + Cu2+ [extracellular space] + proton [cytosol] + hydrogenphosphate [cytosol]
   Genes: U17_RS14755

184. H+/K+ Gastric/Non-Gastric P-ATPase And ABC ATPase, EC 3.6.3.10, 3.6.3.12
   ATP [cytosol] + Water [cytosol] + potassium [extracellular space] -> ADP [cytosol] + proton [extracellular space] + potassium [cytosol] + hydrogenphosphate [cytosol]
   Genes: U17_RS12085 or U17_RS12090 or U17_RS12080

185. potassium transport via uniport reversible (facilitated diffusion)
   potassium [extracellular space] <-> potassium [cytosol]

186. potassium proton antiporter irreversible
   proton [extracellular space] + potassium [cytosol] -> proton [cytosol] + potassium [extracellular space]
   Genes: U17_RS06055

187. ammonium transport out via K+ antiport
   potassium [cytosol] + Ammonium [extracellular space] -> potassium [extracellular space] + Ammonium [cytosol]
   Genes: U17_RS11880

188. magnesium transport via ABC system, EC 3.6.3.2
   ATP [cytosol] + Water [cytosol] + magnesium [extracellular space] -> ADP [cytosol] + proton [cytosol] + magnesium [cytosol] + hydrogenphosphate [cytosol]

189. magnesium transport in/out via permease (no H+)
   magnesium [cytosol] <-> magnesium [extracellular space]
   Genes: U17_RS13740 or U17_RS13570

190. D-ribose transport out via ABC system
   ATP [cytosol] + Water [cytosol] + D-ribose [cytosol] -> ADP [cytosol] + proton [cytosol] + hydrogenphosphate [cytosol] + D-ribose [extracellular space]
   Genes: unknown genes and U17_RS16880

191. D-ribose transport via ABC system, EC 3.6.3.17
   ATP [cytosol] + Water [cytosol] + D-ribose [extracellular space] -> ADP [cytosol] + proton [cytosol] + hydrogenphosphate [cytosol] + D-ribose [cytosol]
   Genes: (unknown gene and U17_RS16880 and unknown genes or U17_RS16885